ecModel_batch (SysBioChalmers/EnzymeConstrained_humanModels): Pyrimidine metabolism (part 2 of 2)
Organism: Homo sapiens
330 reactions and 61 genes.

167. (reversible) (No5)
   1.0522e-06 prot_O75414 [extracellular] + pmet_HMR_4006_REV [cytosol] -> ADP [cytosol] + UTP [cytosol]
   Genes: NME6

168. (reversible) (No6)
   1.0522e-06 prot_P15531 [extracellular] + pmet_HMR_4006_REV [cytosol] -> ADP [cytosol] + UTP [cytosol]
   Genes: NME1

169. (reversible) (No7)
   1.0522e-06 prot_P22392 [extracellular] + pmet_HMR_4006_REV [cytosol] -> ADP [cytosol] + UTP [cytosol]
   Genes: NME2

170. HMR_8072
   2-deoxy-D-ribose-1-phosphate + H2O -> deoxyribose + Pi  (cytosol)

171. (arm)
   ADP + CTP -> pmet_HMR_4030  (mitochondria)
   Genes: NME1-NME2 or NME3 or NME4 or NME5 or NME7 or NME6 or NME1 or NME2

172. (No1)
   1.213e-06 prot_Q13232 [extracellular] + pmet_HMR_4030 [mitochondria] -> ATP [mitochondria] + CDP [mitochondria]
   Genes: NME3

173. (reversible) (arm)
   ATP + CDP -> pmet_HMR_4030_REV  (mitochondria)
   Genes: NME1-NME2 or NME3 or NME4 or NME5 or NME7 or NME6 or NME1 or NME2

174. (reversible) (No1)
   1.0522e-06 prot_Q13232 [extracellular] + pmet_HMR_4030_REV [mitochondria] -> ADP [mitochondria] + CTP [mitochondria]
   Genes: NME3

175. (reversible) (No2)
   1.0522e-06 prot_O00746 [extracellular] + pmet_HMR_4030_REV [mitochondria] -> ADP [mitochondria] + CTP [mitochondria]
   Genes: NME4

176. (reversible) (No3)
   1.0522e-06 prot_P56597 [extracellular] + pmet_HMR_4030_REV [mitochondria] -> ADP [mitochondria] + CTP [mitochondria]
   Genes: NME5

177. (reversible) (No4)
   1.0522e-06 prot_Q9Y5B8 [extracellular] + pmet_HMR_4030_REV [mitochondria] -> ADP [mitochondria] + CTP [mitochondria]
   Genes: NME7

178. (reversible) (No5)
   1.0522e-06 prot_O75414 [extracellular] + pmet_HMR_4030_REV [mitochondria] -> ADP [mitochondria] + CTP [mitochondria]
   Genes: NME6

179. (reversible) (No6)
   1.0522e-06 prot_P15531 [extracellular] + pmet_HMR_4030_REV [mitochondria] -> ADP [mitochondria] + CTP [mitochondria]
   Genes: NME1

180. (reversible) (No7)
   1.0522e-06 prot_P22392 [extracellular] + pmet_HMR_4030_REV [mitochondria] -> ADP [mitochondria] + CTP [mitochondria]
   Genes: NME2

181. (No2)
   1.213e-06 prot_O00746 [extracellular] + pmet_HMR_4030 [mitochondria] -> ATP [mitochondria] + CDP [mitochondria]
   Genes: NME4

182. (No3)
   1.213e-06 prot_P56597 [extracellular] + pmet_HMR_4030 [mitochondria] -> ATP [mitochondria] + CDP [mitochondria]
   Genes: NME5

183. (No4)
   1.213e-06 prot_Q9Y5B8 [extracellular] + pmet_HMR_4030 [mitochondria] -> ATP [mitochondria] + CDP [mitochondria]
   Genes: NME7

184. (No5)
   1.213e-06 prot_O75414 [extracellular] + pmet_HMR_4030 [mitochondria] -> ATP [mitochondria] + CDP [mitochondria]
   Genes: NME6

185. (No6)
   1.213e-06 prot_P15531 [extracellular] + pmet_HMR_4030 [mitochondria] -> ATP [mitochondria] + CDP [mitochondria]
   Genes: NME1

186. (No7)
   1.213e-06 prot_P22392 [extracellular] + pmet_HMR_4030 [mitochondria] -> ATP [mitochondria] + CDP [mitochondria]
   Genes: NME2

187. (arm)
   ADP + dCTP -> pmet_HMR_4670  (cytosol)
   Genes: NME1-NME2 or NME3 or NME4 or NME5 or NME7 or NME6 or NME1 or NME2

188. (No1)
   1.9841e-07 prot_Q13232 [extracellular] + pmet_HMR_4670 [cytosol] -> ATP [cytosol] + dCDP [cytosol]
   Genes: NME3

189. (No1)
   ADP [cytosol] + dCDP [cytosol] + 1.4775e-06 prot_P30085 [extracellular] -> ATP [cytosol] + dCMP [cytosol]
   Genes: CMPK1

190. (arm)
   dCMP + H2O -> pmet_HMR_4510  (cytosol)
   Genes: NT5C2 or NT5C3A or NT5C or NT5E or NT5C3B or RBAK or NT5M

191. (No1)
   9.6117e-07 prot_P49902 [extracellular] + pmet_HMR_4510 [cytosol] -> deoxycytidine [cytosol] + Pi [cytosol]
   Genes: NT5C2

192. (No1)
   ATP [cytosol] + deoxycytidine [cytosol] + 0.00069444 prot_P27707 [extracellular] -> ADP [cytosol] + dCMP [cytosol] + H+ [cytosol]
   Genes: DCK

193. (reversible) (No1)
   ATP [cytosol] + dCMP [cytosol] + 3.8052e-06 prot_P30085 [extracellular] -> ADP [cytosol] + dCDP [cytosol]
   Genes: CMPK1

194. (reversible) (arm)
   ATP + dCDP -> pmet_HMR_4670_REV  (cytosol)
   Genes: NME1-NME2 or NME3 or NME4 or NME5 or NME7 or NME6 or NME1 or NME2

195. (reversible) (No1)
   1.0522e-06 prot_Q13232 [extracellular] + pmet_HMR_4670_REV [cytosol] -> ADP [cytosol] + dCTP [cytosol]
   Genes: NME3

196. (reversible) (No2)
   1.0522e-06 prot_O00746 [extracellular] + pmet_HMR_4670_REV [cytosol] -> ADP [cytosol] + dCTP [cytosol]
   Genes: NME4

197. (reversible) (No3)
   1.0522e-06 prot_P56597 [extracellular] + pmet_HMR_4670_REV [cytosol] -> ADP [cytosol] + dCTP [cytosol]
   Genes: NME5

198. (reversible) (No4)
   1.0522e-06 prot_Q9Y5B8 [extracellular] + pmet_HMR_4670_REV [cytosol] -> ADP [cytosol] + dCTP [cytosol]
   Genes: NME7

199. (reversible) (No5)
   1.0522e-06 prot_O75414 [extracellular] + pmet_HMR_4670_REV [cytosol] -> ADP [cytosol] + dCTP [cytosol]
   Genes: NME6

200. (reversible) (No6)
   1.0522e-06 prot_P15531 [extracellular] + pmet_HMR_4670_REV [cytosol] -> ADP [cytosol] + dCTP [cytosol]
   Genes: NME1

201. (reversible) (No7)
   1.0522e-06 prot_P22392 [extracellular] + pmet_HMR_4670_REV [cytosol] -> ADP [cytosol] + dCTP [cytosol]
   Genes: NME2

202. (No1)
   deoxycytidine [cytosol] + H2O [cytosol] + 3.7639e-07 prot_P32320 [extracellular] -> deoxyuridine [cytosol] + NH3 [cytosol]
   Genes: CDA

203. (No1)
   deoxyuridine [cytosol] + dGTP [cytosol] + 5.2411e-05 prot_P04183 [extracellular] -> dGDP [cytosol] + dUMP [cytosol] + H+ [cytosol]
   Genes: TK1

204. (arm)
   dUMP + H2O -> pmet_HMR_4642  (cytosol)
   Genes: NT5C or NT5M

205. (No1)
   2.8607e-07 prot_Q8TCD5 [extracellular] + pmet_HMR_4642 [cytosol] -> deoxyuridine [cytosol] + Pi [cytosol]
   Genes: NT5C

206. (No2)
   2.8607e-07 prot_Q9NPB1 [extracellular] + pmet_HMR_4642 [cytosol] -> deoxyuridine [cytosol] + Pi [cytosol]
   Genes: NT5M

207. (No1)
   5,10-methylene-THF [cytosol] + dUMP [cytosol] + 5.787e-06 prot_P04818 [extracellular] -> dihydrofolate [cytosol] + dTMP [cytosol]
   Genes: TYMS

208. (reversible) (No1)
   dihydrofolate [cytosol] + dTMP [cytosol] + 5.787e-06 prot_P04818 [extracellular] -> 5,10-methylene-THF [cytosol] + dUMP [cytosol]
   Genes: TYMS

209. (arm)
   dTMP + H2O -> pmet_HMR_4056  (cytosol)
   Genes: NT5C2 or NT5C3A or NT5C or NT5E or NT5C3B or RBAK or NT5M

210. (No1)
   9.6117e-07 prot_P49902 [extracellular] + pmet_HMR_4056 [cytosol] -> Pi [cytosol] + thymidine [cytosol]
   Genes: NT5C2

211. (reversible) (arm)
   Pi + thymidine -> pmet_HMR_4485_REV  (cytosol)
   Genes: TYMP or PNP

212. (reversible) (No1)
   3.3875e-05 prot_P19971 [extracellular] + pmet_HMR_4485_REV [cytosol] -> 2-deoxy-D-ribose-1-phosphate [cytosol] + thymine [cytosol]
   Genes: TYMP

213. (arm)
   2-deoxy-D-ribose-1-phosphate + thymine -> pmet_HMR_4485  (cytosol)
   Genes: TYMP or PNP

214. (No1)
   3.3875e-05 prot_P19971 [extracellular] + pmet_HMR_4485 [cytosol] -> Pi [cytosol] + thymidine [cytosol]
   Genes: TYMP

215. (No2)
   2.5253e-06 prot_P00491 [extracellular] + pmet_HMR_4485 [cytosol] -> Pi [cytosol] + thymidine [cytosol]
   Genes: PNP

216. (No1)
   H+ [cytosol] + NADH [cytosol] + thymine [cytosol] + 0.00024958 prot_Q12882 [extracellular] -> dihydrothymine [cytosol] + NAD+ [cytosol]
   Genes: DPYD

217. (No1)
   H+ [cytosol] + NADPH [cytosol] + thymine [cytosol] + 0.00024958 prot_Q12882 [extracellular] -> dihydrothymine [cytosol] + NADP+ [cytosol]
   Genes: DPYD

218. (reversible) (No2)
   2.5253e-06 prot_P00491 [extracellular] + pmet_HMR_4485_REV [cytosol] -> 2-deoxy-D-ribose-1-phosphate [cytosol] + thymine [cytosol]
   Genes: PNP

219. (No2)
   9.6117e-07 prot_Q9H0P0 [extracellular] + pmet_HMR_4056 [cytosol] -> Pi [cytosol] + thymidine [cytosol]
   Genes: NT5C3A

220. (No3)
   4.5687e-05 prot_Q8TCD5 [extracellular] + pmet_HMR_4056 [cytosol] -> Pi [cytosol] + thymidine [cytosol]
   Genes: NT5C

221. (No4)
   9.6117e-07 prot_P21589 [extracellular] + pmet_HMR_4056 [cytosol] -> Pi [cytosol] + thymidine [cytosol]
   Genes: NT5E

222. (No5)
   9.6117e-07 prot_Q969T7 [extracellular] + pmet_HMR_4056 [cytosol] -> Pi [cytosol] + thymidine [cytosol]
   Genes: NT5C3B

223. (No6)
   9.6117e-07 prot_Q9NYW8 [extracellular] + pmet_HMR_4056 [cytosol] -> Pi [cytosol] + thymidine [cytosol]
   Genes: RBAK

224. (No7)
   4.5687e-05 prot_Q9NPB1 [extracellular] + pmet_HMR_4056 [cytosol] -> Pi [cytosol] + thymidine [cytosol]
   Genes: NT5M

225. (reversible) (No1)
   ATP [cytosol] + dTMP [cytosol] + 9.2593e-05 prot_P23919 [extracellular] -> ADP [cytosol] + dTDP [cytosol]
   Genes: DTYMK

226. (No1)
   ADP [cytosol] + dTDP [cytosol] + 5.787e-05 prot_P23919 [extracellular] -> ATP [cytosol] + dTMP [cytosol]
   Genes: DTYMK

227. (No1)
   dTDP [cytosol] + H+ [cytosol] + PEP [cytosol] + 2.3501e-07 prot_P14618 [extracellular] -> dTTP [cytosol] + pyruvate [cytosol]
   Genes: PKM

228. (arm)
   dADP + dTTP -> pmet_HMR_6614  (cytosol)
   Genes: NME1-NME2 or NME3 or NME4 or NME5 or NME7 or NME6 or NME1 or NME2

229. (No1)
   1.9841e-07 prot_Q13232 [extracellular] + pmet_HMR_6614 [cytosol] -> dATP [cytosol] + dTDP [cytosol]
   Genes: NME3

230. (reversible) (arm)
   dATP + dTDP -> pmet_HMR_6614_REV  (cytosol)
   Genes: NME1-NME2 or NME3 or NME4 or NME5 or NME7 or NME6 or NME1 or NME2

231. (reversible) (No1)
   2.0886e-05 prot_Q13232 [extracellular] + pmet_HMR_6614_REV [cytosol] -> dADP [cytosol] + dTTP [cytosol]
   Genes: NME3

232. (arm)
   ADP + dTTP -> pmet_HMR_4635  (cytosol)
   Genes: NME1-NME2 or NME3 or NME4 or NME5 or NME7 or NME6 or NME1 or NME2

233. (No1)
   1.9841e-07 prot_Q13232 [extracellular] + pmet_HMR_4635 [cytosol] -> ATP [cytosol] + dTDP [cytosol]
   Genes: NME3

234. (reversible) (arm)
   ATP + dTDP -> pmet_HMR_4635_REV  (cytosol)
   Genes: NME1-NME2 or NME3 or NME4 or NME5 or NME7 or NME6 or NME1 or NME2

235. (reversible) (No1)
   2.0886e-05 prot_Q13232 [extracellular] + pmet_HMR_4635_REV [cytosol] -> ADP [cytosol] + dTTP [cytosol]
   Genes: NME3

236. (reversible) (No1)
   dTTP [cytosol] + pyruvate [cytosol] + 2.3501e-07 prot_P14618 [extracellular] -> dTDP [cytosol] + H+ [cytosol] + PEP [cytosol]
   Genes: PKM

237. (No1)
   H+ [cytosol] + PEP [cytosol] + UDP [cytosol] + 2.3501e-07 prot_P14618 [extracellular] -> pyruvate [cytosol] + UTP [cytosol]
   Genes: PKM

238. (reversible) (No2)
   2.0886e-05 prot_O00746 [extracellular] + pmet_HMR_4635_REV [cytosol] -> ADP [cytosol] + dTTP [cytosol]
   Genes: NME4

239. (reversible) (No3)
   2.0886e-05 prot_P56597 [extracellular] + pmet_HMR_4635_REV [cytosol] -> ADP [cytosol] + dTTP [cytosol]
   Genes: NME5

240. (reversible) (No4)
   2.0886e-05 prot_Q9Y5B8 [extracellular] + pmet_HMR_4635_REV [cytosol] -> ADP [cytosol] + dTTP [cytosol]
   Genes: NME7

241. (reversible) (No5)
   2.0886e-05 prot_O75414 [extracellular] + pmet_HMR_4635_REV [cytosol] -> ADP [cytosol] + dTTP [cytosol]
   Genes: NME6

242. (reversible) (No6)
   2.0886e-05 prot_P15531 [extracellular] + pmet_HMR_4635_REV [cytosol] -> ADP [cytosol] + dTTP [cytosol]
   Genes: NME1

243. (reversible) (No7)
   2.0886e-05 prot_P22392 [extracellular] + pmet_HMR_4635_REV [cytosol] -> ADP [cytosol] + dTTP [cytosol]
   Genes: NME2

244. (No2)
   1.9841e-07 prot_O00746 [extracellular] + pmet_HMR_4635 [cytosol] -> ATP [cytosol] + dTDP [cytosol]
   Genes: NME4

245. (No3)
   1.9841e-07 prot_P56597 [extracellular] + pmet_HMR_4635 [cytosol] -> ATP [cytosol] + dTDP [cytosol]
   Genes: NME5

246. (No4)
   1.9841e-07 prot_Q9Y5B8 [extracellular] + pmet_HMR_4635 [cytosol] -> ATP [cytosol] + dTDP [cytosol]
   Genes: NME7

247. (No5)
   1.9841e-07 prot_O75414 [extracellular] + pmet_HMR_4635 [cytosol] -> ATP [cytosol] + dTDP [cytosol]
   Genes: NME6

248. (No6)
   1.9841e-07 prot_P15531 [extracellular] + pmet_HMR_4635 [cytosol] -> ATP [cytosol] + dTDP [cytosol]
   Genes: NME1

249. (No7)
   1.9841e-07 prot_P22392 [extracellular] + pmet_HMR_4635 [cytosol] -> ATP [cytosol] + dTDP [cytosol]
   Genes: NME2

250. (reversible) (No2)
   2.0886e-05 prot_O00746 [extracellular] + pmet_HMR_6614_REV [cytosol] -> dADP [cytosol] + dTTP [cytosol]
   Genes: NME4

251. (reversible) (No3)
   2.0886e-05 prot_P56597 [extracellular] + pmet_HMR_6614_REV [cytosol] -> dADP [cytosol] + dTTP [cytosol]
   Genes: NME5

252. (reversible) (No4)
   2.0886e-05 prot_Q9Y5B8 [extracellular] + pmet_HMR_6614_REV [cytosol] -> dADP [cytosol] + dTTP [cytosol]
   Genes: NME7

253. (reversible) (No5)
   2.0886e-05 prot_O75414 [extracellular] + pmet_HMR_6614_REV [cytosol] -> dADP [cytosol] + dTTP [cytosol]
   Genes: NME6

254. (reversible) (No6)
   2.0886e-05 prot_P15531 [extracellular] + pmet_HMR_6614_REV [cytosol] -> dADP [cytosol] + dTTP [cytosol]
   Genes: NME1

255. (reversible) (No7)
   2.0886e-05 prot_P22392 [extracellular] + pmet_HMR_6614_REV [cytosol] -> dADP [cytosol] + dTTP [cytosol]
   Genes: NME2

256. (No2)
   1.9841e-07 prot_O00746 [extracellular] + pmet_HMR_6614 [cytosol] -> dATP [cytosol] + dTDP [cytosol]
   Genes: NME4

257. (No3)
   1.9841e-07 prot_P56597 [extracellular] + pmet_HMR_6614 [cytosol] -> dATP [cytosol] + dTDP [cytosol]
   Genes: NME5

258. (No4)
   1.9841e-07 prot_Q9Y5B8 [extracellular] + pmet_HMR_6614 [cytosol] -> dATP [cytosol] + dTDP [cytosol]
   Genes: NME7

259. (No5)
   1.9841e-07 prot_O75414 [extracellular] + pmet_HMR_6614 [cytosol] -> dATP [cytosol] + dTDP [cytosol]
   Genes: NME6

260. (No6)
   1.9841e-07 prot_P15531 [extracellular] + pmet_HMR_6614 [cytosol] -> dATP [cytosol] + dTDP [cytosol]
   Genes: NME1

261. (No7)
   1.9841e-07 prot_P22392 [extracellular] + pmet_HMR_6614 [cytosol] -> dATP [cytosol] + dTDP [cytosol]
   Genes: NME2

262. (No2)
   9.6117e-07 prot_Q9H0P0 [extracellular] + pmet_HMR_4510 [cytosol] -> deoxycytidine [cytosol] + Pi [cytosol]
   Genes: NT5C3A

263. (No3)
   2.8607e-07 prot_Q8TCD5 [extracellular] + pmet_HMR_4510 [cytosol] -> deoxycytidine [cytosol] + Pi [cytosol]
   Genes: NT5C

264. (No4)
   9.6117e-07 prot_P21589 [extracellular] + pmet_HMR_4510 [cytosol] -> deoxycytidine [cytosol] + Pi [cytosol]
   Genes: NT5E

265. (No5)
   9.6117e-07 prot_Q969T7 [extracellular] + pmet_HMR_4510 [cytosol] -> deoxycytidine [cytosol] + Pi [cytosol]
   Genes: NT5C3B

266. (No6)
   2.8607e-07 prot_Q9NYW8 [extracellular] + pmet_HMR_4510 [cytosol] -> deoxycytidine [cytosol] + Pi [cytosol]
   Genes: RBAK

267. (No7)
   2.8607e-07 prot_Q9NPB1 [extracellular] + pmet_HMR_4510 [cytosol] -> deoxycytidine [cytosol] + Pi [cytosol]
   Genes: NT5M

268. (No2)
   1.9841e-07 prot_O00746 [extracellular] + pmet_HMR_4670 [cytosol] -> ATP [cytosol] + dCDP [cytosol]
   Genes: NME4

269. (No3)
   1.9841e-07 prot_P56597 [extracellular] + pmet_HMR_4670 [cytosol] -> ATP [cytosol] + dCDP [cytosol]
   Genes: NME5

270. (No4)
   1.9841e-07 prot_Q9Y5B8 [extracellular] + pmet_HMR_4670 [cytosol] -> ATP [cytosol] + dCDP [cytosol]
   Genes: NME7

271. (No5)
   1.9841e-07 prot_O75414 [extracellular] + pmet_HMR_4670 [cytosol] -> ATP [cytosol] + dCDP [cytosol]
   Genes: NME6

272. (No6)
   1.9841e-07 prot_P15531 [extracellular] + pmet_HMR_4670 [cytosol] -> ATP [cytosol] + dCDP [cytosol]
   Genes: NME1

273. (No7)
   1.9841e-07 prot_P22392 [extracellular] + pmet_HMR_4670 [cytosol] -> ATP [cytosol] + dCDP [cytosol]
   Genes: NME2

274. (arm)
   dADP + dTTP -> pmet_HMR_6615  (mitochondria)
   Genes: NME1-NME2 or NME3 or NME4 or NME5 or NME7 or NME6 or NME1 or NME2

275. (No1)
   1.9841e-07 prot_Q13232 [extracellular] + pmet_HMR_6615 [mitochondria] -> dATP [mitochondria] + dTDP [mitochondria]
   Genes: NME3

276. (reversible) (arm)
   dATP + dTDP -> pmet_HMR_6615_REV  (mitochondria)
   Genes: NME1-NME2 or NME3 or NME4 or NME5 or NME7 or NME6 or NME1 or NME2

277. (reversible) (No1)
   2.0886e-05 prot_Q13232 [extracellular] + pmet_HMR_6615_REV [mitochondria] -> dADP [mitochondria] + dTTP [mitochondria]
   Genes: NME3

278. (No1)
   dADP [mitochondria] + dTDP [mitochondria] + 5.787e-05 prot_P23919 [extracellular] -> dATP [mitochondria] + dTMP [mitochondria]
   Genes: DTYMK

279. (reversible) (No1)
   dATP [mitochondria] + dTMP [mitochondria] + 9.2593e-05 prot_P23919 [extracellular] -> dADP [mitochondria] + dTDP [mitochondria]
   Genes: DTYMK

280. (arm)
   dTMP + H2O -> pmet_HMR_4484  (mitochondria)
   Genes: NT5C2 or NT5C3A or NT5C or NT5E or NT5C3B or RBAK or NT5M

281. (No1)
   9.6117e-07 prot_P49902 [extracellular] + pmet_HMR_4484 [mitochondria] -> Pi [mitochondria] + thymidine [mitochondria]
   Genes: NT5C2

282. (No2)
   9.6117e-07 prot_Q9H0P0 [extracellular] + pmet_HMR_4484 [mitochondria] -> Pi [mitochondria] + thymidine [mitochondria]
   Genes: NT5C3A

283. (No3)
   4.5687e-05 prot_Q8TCD5 [extracellular] + pmet_HMR_4484 [mitochondria] -> Pi [mitochondria] + thymidine [mitochondria]
   Genes: NT5C

284. (No4)
   9.6117e-07 prot_P21589 [extracellular] + pmet_HMR_4484 [mitochondria] -> Pi [mitochondria] + thymidine [mitochondria]
   Genes: NT5E

285. (No5)
   9.6117e-07 prot_Q969T7 [extracellular] + pmet_HMR_4484 [mitochondria] -> Pi [mitochondria] + thymidine [mitochondria]
   Genes: NT5C3B

286. (No6)
   9.6117e-07 prot_Q9NYW8 [extracellular] + pmet_HMR_4484 [mitochondria] -> Pi [mitochondria] + thymidine [mitochondria]
   Genes: RBAK

287. (No7)
   4.5687e-05 prot_Q9NPB1 [extracellular] + pmet_HMR_4484 [mitochondria] -> Pi [mitochondria] + thymidine [mitochondria]
   Genes: NT5M

288. DTMP Kinase in Mitochondria (No1)
   ATP [mitochondria] + dTMP [mitochondria] + 9.2593e-05 prot_P23919 [extracellular] -> ADP [mitochondria] + dTDP [mitochondria]
   Genes: DTYMK

289. (reversible) (No2)
   2.0886e-05 prot_O00746 [extracellular] + pmet_HMR_6615_REV [mitochondria] -> dADP [mitochondria] + dTTP [mitochondria]
   Genes: NME4

290. (reversible) (No3)
   2.0886e-05 prot_P56597 [extracellular] + pmet_HMR_6615_REV [mitochondria] -> dADP [mitochondria] + dTTP [mitochondria]
   Genes: NME5

291. (reversible) (No4)
   2.0886e-05 prot_Q9Y5B8 [extracellular] + pmet_HMR_6615_REV [mitochondria] -> dADP [mitochondria] + dTTP [mitochondria]
   Genes: NME7

292. (reversible) (No5)
   2.0886e-05 prot_O75414 [extracellular] + pmet_HMR_6615_REV [mitochondria] -> dADP [mitochondria] + dTTP [mitochondria]
   Genes: NME6

293. (reversible) (No6)
   2.0886e-05 prot_P15531 [extracellular] + pmet_HMR_6615_REV [mitochondria] -> dADP [mitochondria] + dTTP [mitochondria]
   Genes: NME1

294. (reversible) (No7)
   2.0886e-05 prot_P22392 [extracellular] + pmet_HMR_6615_REV [mitochondria] -> dADP [mitochondria] + dTTP [mitochondria]
   Genes: NME2

295. (No2)
   1.9841e-07 prot_O00746 [extracellular] + pmet_HMR_6615 [mitochondria] -> dATP [mitochondria] + dTDP [mitochondria]
   Genes: NME4

296. (No3)
   1.9841e-07 prot_P56597 [extracellular] + pmet_HMR_6615 [mitochondria] -> dATP [mitochondria] + dTDP [mitochondria]
   Genes: NME5

297. (No4)
   1.9841e-07 prot_Q9Y5B8 [extracellular] + pmet_HMR_6615 [mitochondria] -> dATP [mitochondria] + dTDP [mitochondria]
   Genes: NME7

298. (No5)
   1.9841e-07 prot_O75414 [extracellular] + pmet_HMR_6615 [mitochondria] -> dATP [mitochondria] + dTDP [mitochondria]
   Genes: NME6

299. (No6)
   1.9841e-07 prot_P15531 [extracellular] + pmet_HMR_6615 [mitochondria] -> dATP [mitochondria] + dTDP [mitochondria]
   Genes: NME1

300. (No7)
   1.9841e-07 prot_P22392 [extracellular] + pmet_HMR_6615 [mitochondria] -> dATP [mitochondria] + dTDP [mitochondria]
   Genes: NME2

301. (arm)
   dADP + dTTP -> pmet_HMR_6616  (nucleus)
   Genes: NME1-NME2 or NME3 or NME4 or NME5 or NME7 or NME6 or NME1 or NME2

302. (No1)
   1.9841e-07 prot_Q13232 [extracellular] + pmet_HMR_6616 [nucleus] -> dATP [nucleus] + dTDP [nucleus]
   Genes: NME3

303. (reversible) (arm)
   dATP + dTDP -> pmet_HMR_6616_REV  (nucleus)
   Genes: NME1-NME2 or NME3 or NME4 or NME5 or NME7 or NME6 or NME1 or NME2

304. (reversible) (No1)
   2.0886e-05 prot_Q13232 [extracellular] + pmet_HMR_6616_REV [nucleus] -> dADP [nucleus] + dTTP [nucleus]
   Genes: NME3

305. (reversible) (No2)
   2.0886e-05 prot_O00746 [extracellular] + pmet_HMR_6616_REV [nucleus] -> dADP [nucleus] + dTTP [nucleus]
   Genes: NME4

306. (reversible) (No3)
   2.0886e-05 prot_P56597 [extracellular] + pmet_HMR_6616_REV [nucleus] -> dADP [nucleus] + dTTP [nucleus]
   Genes: NME5

307. (reversible) (No4)
   2.0886e-05 prot_Q9Y5B8 [extracellular] + pmet_HMR_6616_REV [nucleus] -> dADP [nucleus] + dTTP [nucleus]
   Genes: NME7

308. (reversible) (No5)
   2.0886e-05 prot_O75414 [extracellular] + pmet_HMR_6616_REV [nucleus] -> dADP [nucleus] + dTTP [nucleus]
   Genes: NME6

309. (reversible) (No6)
   2.0886e-05 prot_P15531 [extracellular] + pmet_HMR_6616_REV [nucleus] -> dADP [nucleus] + dTTP [nucleus]
   Genes: NME1

310. (reversible) (No7)
   2.0886e-05 prot_P22392 [extracellular] + pmet_HMR_6616_REV [nucleus] -> dADP [nucleus] + dTTP [nucleus]
   Genes: NME2

311. (No2)
   1.9841e-07 prot_O00746 [extracellular] + pmet_HMR_6616 [nucleus] -> dATP [nucleus] + dTDP [nucleus]
   Genes: NME4

312. (No3)
   1.9841e-07 prot_P56597 [extracellular] + pmet_HMR_6616 [nucleus] -> dATP [nucleus] + dTDP [nucleus]
   Genes: NME5

313. (No4)
   1.9841e-07 prot_Q9Y5B8 [extracellular] + pmet_HMR_6616 [nucleus] -> dATP [nucleus] + dTDP [nucleus]
   Genes: NME7

314. (No5)
   1.9841e-07 prot_O75414 [extracellular] + pmet_HMR_6616 [nucleus] -> dATP [nucleus] + dTDP [nucleus]
   Genes: NME6

315. (No6)
   1.9841e-07 prot_P15531 [extracellular] + pmet_HMR_6616 [nucleus] -> dATP [nucleus] + dTDP [nucleus]
   Genes: NME1

316. (No7)
   1.9841e-07 prot_P22392 [extracellular] + pmet_HMR_6616 [nucleus] -> dATP [nucleus] + dTDP [nucleus]
   Genes: NME2

317. 2-Deoxyguanosine 5-Triphosphate Pyrophosphohydrolase (No1)
   H2O + dGTP + 4.2735e-07 prot_Q9BY32 -> H+ + PPi + dGMP  (extracellular)
   Genes: ITPA

318. 2-Deoxyguanosine 5-Triphosphate Pyrophosphohydrolase (reversible) (No1)
   H+ + PPi + dGMP + 4.2735e-07 prot_Q9BY32 -> H2O + dGTP  (extracellular)
   Genes: ITPA

319. DTDP Diphosphohydrolase (arm)
   H2O + dTDP -> pmet_r0494  (extracellular)
   Genes: ENTPD1 or ENTPD3

320. DTDP Diphosphohydrolase (No1)
   2.0949e-07 prot_P49961 + pmet_r0494 -> H+ + Pi + dTMP  (extracellular)
   Genes: ENTPD1

321. DTDP Diphosphohydrolase (reversible) (arm)
   H+ + Pi + dTMP -> pmet_r0494_REV  (extracellular)
   Genes: ENTPD1 or ENTPD3

322. DTDP Diphosphohydrolase (reversible) (No1)
   2.0949e-07 prot_P49961 + pmet_r0494_REV -> H2O + dTDP  (extracellular)
   Genes: ENTPD1

323. DTTP Nucleotidohydrolase (reversible) (arm)
   H+ + Pi + dTDP -> pmet_r0497_REV  (extracellular)
   Genes: ENTPD1 or ENTPD3

324. DTTP Nucleotidohydrolase (reversible) (No1)
   2.0949e-07 prot_P49961 + pmet_r0497_REV -> H2O + dTTP  (extracellular)
   Genes: ENTPD1

325. DTTP Nucleotidohydrolase (arm)
   H2O + dTTP -> pmet_r0497  (extracellular)
   Genes: ENTPD1 or ENTPD3

326. DTTP Nucleotidohydrolase (No1)
   9.7775e-08 prot_P49961 + pmet_r0497 -> H+ + Pi + dTDP  (extracellular)
   Genes: ENTPD1

327. DTTP Nucleotidohydrolase (No2)
   9.7775e-08 prot_O75355 + pmet_r0497 -> H+ + Pi + dTDP  (extracellular)
   Genes: ENTPD3

328. DTTP Nucleotidohydrolase (reversible) (No2)
   2.0949e-07 prot_O75355 + pmet_r0497_REV -> H2O + dTTP  (extracellular)
   Genes: ENTPD3

329. DTDP Diphosphohydrolase (reversible) (No2)
   2.0949e-07 prot_O75355 + pmet_r0494_REV -> H2O + dTDP  (extracellular)
   Genes: ENTPD3

330. DTDP Diphosphohydrolase (No2)
   2.0949e-07 prot_O75355 + pmet_r0494 -> H+ + Pi + dTMP  (extracellular)
   Genes: ENTPD3